One subsystem of AGORA2 Mycobacterium abscessus 9808, a genome-scale metabolic model of Mycobacterium abscessus 9808, version 2.01: 3 reactions and 3 genes.
Reactions are grouped by the subsystem they have in other AGORA2 strains.

1. salicylate,NADH:oxygen oxidoreductase, EC 1.14.13.1
   4-Hydroxymethylsalicylate + 2 H+ + NADH + O2 → 4-Hydroxymethylcatechol + CO2 + H2O + NAD+  (cytoplasm)
   Genes: D498_RS0115625 or D498_RS01000000126580 or D498_RS0125215

2. salicylate,NADH:oxygen oxidoreductase, EC 1.14.13.1
   2 H+ + m-Cresotic acid + NADH + O2 → 4-Methylcatechol + CO2 + H2O + NAD+  (cytoplasm)
   Genes: D498_RS0125215 or D498_RS01000000126580 or D498_RS0115625

3. salicylate,NADH:oxygen oxidoreductase, EC 1.14.13.1
   3-Methylsalicylate + 2 H+ + NADH + O2 → 3-Methylcatechol + CO2 + H2O + NAD+  (cytoplasm)
   Genes: D498_RS0115625 or D498_RS01000000126580 or D498_RS0125215

Genes: D498_RS0115625, D498_RS01000000126580, D498_RS0125215

Subsystem: Naphthalene degradation